Cardiolipin Biosynthesis CL(i-12:0/a-15:0/i-19:0/21:0) (SMP0363056)

Organism: Homo sapiens
Category: Metabolite Pathway / Metabolic

Summary:
Cardiolipin (CL) is an important component of the inner mitochondrial membrane where it constitutes about 20% of the total lipid composition. It is essential for the optimal function of numerous enzymes that are involved in mitochondrial energy metabolism (Wikipedia). Cardiolipin biosynthesis occurs mainly in the mitochondria, but there also exists an alternative synthesis route for CDP-diacylglycerol that takes place in the endoplasmic reticulum. This second route may supplement this pathway. All membrane-localized enzymes are coloured dark green in the image. First, dihydroxyacetone phosphate (or glycerone phosphate) from glycolysis is used by the cytosolic enzyme glycerol-3-phosphate dehydrogenase [NAD(+)] to synthesize sn-glycerol 3-phosphate. Second, the mitochondrial outer membrane enzyme glycerol-3-phosphate acyltransferase esterifies an acyl-group to the sn-1 position of sn-glycerol 3-phosphate to form 1-acyl-sn-glycerol 3-phosphate (lysophosphatidic acid or LPA). Third, the enzyme 1-acyl-sn-glycerol-3-phosphate acyltransferase converts LPA into phosphatidic acid (PA or 1,2-diacyl-sn-glycerol 3-phosphate) by esterifying an acyl-group to the sn-2 position of the glycerol backbone. PA is then transferred to the inner mitochondrial membrane to continue cardiolipin synthesis. Fourth, magnesium-dependent phosphatidate cytidylyltransferase catalyzes the conversion of PA into CDP-diacylglycerol. Fifth, CDP-diacylglycerol--glycerol-3-phosphate 3-phosphatidyltransferase synthesizes phosphatidylglycerophosphate (PGP). Sixth, phosphatidylglycerophosphatase and protein-tyrosine phosphatase dephosphorylates PGP to form phosphatidylglycerol (PG). Last, cardiolipin synthase catalyzes the synthesis of cardiolipin by transferring a phosphatidyl group from a second CDP-diacylglycerol to PG. It requires a divalent metal cation cofactor.

Proteins:
Glycerol-3-phosphate dehydrogenase [NAD(+)], cytoplasmic (GPD1, P21695); 1-Acyl-sn-glycerol-3-phosphate acyltransferase epsilon (AGPAT5, Q9NUQ2); Phosphatidate cytidylyltransferase 2 (CDS2, O95674); CDP-diacylglycerol--glycerol-3-phosphate 3-phosphatidyltransferase, mitochondrial (PGS1, Q32NB8); Phosphatidylglycerophosphatase and protein-tyrosine phosphatase 1 (PTPMT1, Q8WUK0); Cardiolipin synthase (CRLS1, Q9UJA2); Glycerol-3-phosphate acyltransferase

Genes in the diagram:
GPAM

Metabolites:
Anteisopentadecanoyl-CoA; CDP-DG(i-12:0/a-15:0); Coenzyme A; Cytidine monophosphate; Cytidine triphosphate; Dihydroxyacetone phosphate; Glycerol 3-phosphate; Hydrogen Ion; Isododecanoyl-CoA; LysoPA(i-12:0/0:0); NAD; NADH; PA(i-12:0/a-15:0); PG(16:0/16:0); PGP(i-12:0/a-15:0); Phosphate; Pyrophosphate; Water

Reactions among these elements:
1. Dihydroxyacetone phosphate + NADH => Glycerol 3-phosphate + NAD; catalyst: Glycerol-3-phosphate dehydrogenase [NAD(+)], cytoplasmic (GPD1)
2. Isododecanoyl-CoA + Glycerol 3-phosphate => Coenzyme A + LysoPA(i-12:0/0:0); catalyst: Glycerol-3-phosphate acyltransferase (GPAM)
3. LysoPA(i-12:0/0:0) + Anteisopentadecanoyl-CoA => PA(i-12:0/a-15:0) + Coenzyme A; catalyst: 1-Acyl-sn-glycerol-3-phosphate acyltransferase epsilon (AGPAT5)
4. Cytidine triphosphate + PA(i-12:0/a-15:0) => Pyrophosphate + CDP-DG(i-12:0/a-15:0); catalyst: Phosphatidate cytidylyltransferase 2 (CDS2)
5. CDP-DG(i-12:0/a-15:0) + Glycerol 3-phosphate => PGP(i-12:0/a-15:0) + Cytidine monophosphate; catalyst: CDP-diacylglycerol--glycerol-3-phosphate 3-phosphatidyltransferase, mitochondrial (PGS1)

References:
PMID 16678169, PMID 21173190, PMID 22409430, PMID 16460752, PMID 24549054, PMID 7772607, PMID 14702039, PMID 17974005